Transport reactions in Homo sapiens (part 11 of 21)
Subsystem of blankName (saracardoso/Metabolic_Models), a genome-scale metabolic model of Homo sapiens. It holds 4034 reactions and 586 genes.

reaction | equation | compartment | EC | gene rule | PMID
MAR08873 | IV3NeuAc,III3Fuc-nLc4Cer [cytosol] → IV3NeuAc,III3Fuc-nLc4Cer [extracellular] | several | - | - | - Closed in the default model.
MAR08878 | globoside [cytosol] ⇌ globoside [extracellular] | several | - | - | -
MAR08881 | GD1beta [cytosol] ⇌ GD1beta [extracellular] | several | - | - | -
MAR08883 | GD1c [cytosol] → GD1c [extracellular] | several | - | - | - Closed in the default model.
MAR08889 | betaine [extracellular] + 2 Na+ [extracellular] → betaine [cytosol] + 2 Na+ [cytosol] | several | - | SLC6A12 | - Closed in the default model.
MAR08892 | ATP [cytosol] + H2O [cytosol] + K+ [extracellular] → ADP [cytosol] + H+ [cytosol] + K+ [cytosol] + Pi [cytosol] | several | 3.6.3.10 | (ATP4A and ATP4B) or (ATP12A and ATP4B) | - Closed in the default model.
MAR08893 | glycerate [cytosol] → glycerate [extracellular] | several | - | - | -
MAR08896 | GP1calpha [cytosol] → GP1calpha [extracellular] | several | - | - | - Closed in the default model.
MAR08898 | GP1c [cytosol] → GP1c [extracellular] | several | - | - | - Closed in the default model.
MAR08899 | GQ1balpha [cytosol] → GQ1balpha [extracellular] | several | - | - | - Closed in the default model.
MAR08901 | GQ1b [cytosol] ⇌ GQ1b [extracellular] | several | - | - | -
MAR08903 | GT1a [cytosol] → GT1a [extracellular] | several | - | - | - Closed in the default model.
MAR08905 | 4-hydroxy-17beta-estradiol [cytosol] → 4-hydroxy-17beta-estradiol [extracellular] | several | - | - | - Closed in the default model.
MAR08907 | 4-hydroxyphenylacetate [cytosol] ⇌ 4-hydroxyphenylacetate [extracellular] | several | - | - | -
MAR08913 | lactose [Golgi apparatus] → lactose [cytosol] | several | - | - | - Closed in the default model.
MAR08763 | lactose [cytosol] → lactose [lysosome] | several | - | - | - Closed in the default model.
MAR08925 | Na+ [extracellular] + NH3 [cytosol] → Na+ [cytosol] + NH3 [extracellular] | several | - | SLC9A3 or SLC9A1 or SLC9A2 | - Closed in the default model.
MAR08927 | (1R,2S)-naphthalene 1,2-oxide [cytosol] → (1R,2S)-naphthalene 1,2-oxide [extracellular] | several | - | - | - Closed in the default model.
MAR08931 | progesterone [cytosol] ⇌ progesterone [extracellular] | several | - | - | -
MAR09173 | XTP [cytosol] ⇌ XTP [extracellular] | several | - | - | -
MAR09175 | itaconate [cytosol] → itaconate [extracellular] | several | - | - | - Closed in the default model.
MAR09176 | estriol [cytosol] ⇌ estriol [extracellular] | several | - | - | -
MAR09182 | D-arginine [cytosol] ⇌ D-arginine [extracellular] | several | - | - | -
MAR09183 | ADP-glucose [cytosol] → ADP-glucose [extracellular] | several | - | - | - Closed in the default model.
MAR09184 | ADP-mannose [cytosol] → ADP-mannose [extracellular] | several | - | - | - Closed in the default model.
MAR09185 | D-ribulose [cytosol] → D-ribulose [extracellular] | several | - | - | - Closed in the default model.
MAR09187 | glucose-1,6-bisphosphate [cytosol] ⇌ glucose-1,6-bisphosphate [extracellular] | several | - | - | -
MAR09188 | hyodeoxycholate [cytosol] → hyodeoxycholate [extracellular] | several | - | - | - Closed in the default model.
MAR09189 | glycodeoxycholate [cytosol] → glycodeoxycholate [extracellular] | several | - | - | - Closed in the default model.
MAR09192 | adrenaline [cytosol] → adrenaline [extracellular] | several | - | SLC22A2 or SLC29A4 or SLC22A1 | - Closed in the default model.
MAR09193 | agmatine [cytosol] → agmatine [extracellular] | several | - | SLC22A2 | - Closed in the default model.
MAR09608 | lipoic acid [extracellular] + 2 Na+ [extracellular] → lipoic acid [cytosol] + 2 Na+ [cytosol] | several | - | SLC5A6 | -
MAR09610 | Na+ [extracellular] + succinate [extracellular] → Na+ [cytosol] + succinate [cytosol] | several | - | SLC13A2 | - Closed in the default model.
MAR09636 | L-iduronic acid [cytosol] → L-iduronic acid [extracellular] | several | - | - | -
MAR09638 | 4-aminobutanal [cytosol] → 4-aminobutanal [extracellular] | several | - | - | - Closed in the default model.
MAR09639 | alloxan [cytosol] → alloxan [extracellular] | several | - | - | - Closed in the default model.
MAR09641 | sphingosine [cytosol] ⇌ sphingosine [extracellular] | several | - | - | -
MAR09642 | ADP-ribose-2-phosphate [cytosol] → ADP-ribose-2-phosphate [extracellular] | several | - | - | - Closed in the default model.
MAR09643 | G00040 [cytosol] → G00040 [extracellular] | several | - | - | - Closed in the default model.
MAR09644 | G00079 [cytosol] → G00079 [extracellular] | several | - | - | - Closed in the default model.
MAR09645 | G00082 [cytosol] ⇌ G00082 [extracellular] | several | - | - | -
MAR09647 | V3(NeuAc)2-Gb5Cer [cytosol] → V3(NeuAc)2-Gb5Cer [extracellular] | several | - | - | - Closed in the default model.
MAR09651 | G00086 [cytosol] → G00086 [extracellular] | several | - | - | - Closed in the default model.
MAR09652 | homovanillate [cytosol] → homovanillate [extracellular] | several | - | - | -
MAR09656 | 4-hydroxyretinoic acid [cytosol] → 4-hydroxyretinoic acid [extracellular] | several | - | - | - Closed in the default model.
MAR09657 | 3-deoxy-D-glycero-D-galacto-2-nonulosonic acid [cytosol] → 3-deoxy-D-glycero-D-galacto-2-nonulosonic acid [extracellular] | several | - | - | - Closed in the default model.
MAR09659 | eumelanin [cytosol] → eumelanin [extracellular] | several | - | - | - Closed in the default model.
MAR09720 | dolichol [cytosol] → dolichol [extracellular] | several | - | - | - Closed in the default model.
MAR09728 | glycogen [cytosol] ⇌ glycogen [extracellular] | several | - | - | -
MAR04312 | D-glucitol [cytosol] ⇌ D-glucitol [extracellular] | several | - | ARCN1 or COPE or COPA or COPB1 or COPG2 or COPG1 or COPB2 | -
MAR08430 | creatine-phosphate [mitochondria] → creatine-phosphate [cytosol] | several | - | - | - Closed in the default model.
MAR09927: Transport of Creatine Phosphate, Extracellular (Assumed Diffusion) | creatine-phosphate [cytosol] ⇌ creatine-phosphate [extracellular] | several | - | - | -
MAR08070 | (S)-3-sulfolactate [mitochondria] → (S)-3-sulfolactate [cytosol] | several | - | - | -
MAR08071 | (S)-3-sulfolactate [cytosol] → (S)-3-sulfolactate [extracellular] | several | - | - | -
MAR09015 | SAM [cytosol] → SAM [mitochondria] | several | - | SLC25A26 | 14674884
MAR09019 | CDP [cytosol] → CDP [mitochondria] | several | - | - | - Closed in the default model.
MAR00166 | pentanoyl-CoA [cytosol] ⇌ pentanoyl-CoA [mitochondria] | several | - | - | -
MAR00172 | heptanoyl-CoA [cytosol] → heptanoyl-CoA [mitochondria] | several | - | - | - Closed in the default model.
MAR00175 | octanoyl-CoA [cytosol] ⇌ octanoyl-CoA [mitochondria] | several | - | - | -
MAR00178 | nonanoyl-CoA [cytosol] → nonanoyl-CoA [mitochondria] | several | - | - | - Closed in the default model.
MAR00182 | decanoyl-CoA [cytosol] ⇌ decanoyl-CoA [mitochondria] | several | - | - | -
MAR00185 | undecanoyl-CoA [cytosol] → undecanoyl-CoA [mitochondria] | several | - | - | - Closed in the default model.
MAR00578 | acyl-CoA pool [cytosol] → acyl-CoA pool [mitochondria] | several | - | - | 1550861
MAR00587 | CL pool [cytosol] ⇌ CL pool [mitochondria] | several | - | - | -
MAR00962 | 5(S)-HPETE [cytosol] ⇌ 5(S)-HPETE [mitochondria] | several | - | - | -
MAR01145 | 5-oxo-6-trans-LTB4 [cytosol] ⇌ 5-oxo-6-trans-LTB4 [mitochondria] | several | - | - | -
MAR01173 | 3-oxo-10(R)-hydroxy-octadeca-(6E,8E,12Z)-trienoate [cytosol] ⇌ 3-oxo-10(R)-hydroxy-octadeca-(6E,8E,12Z)-trienoate [mitochondria] | several | - | - | -
MAR01187 | 5-oxo-(6E)-12-epi-LTB4 [cytosol] ⇌ 5-oxo-(6E)-12-epi-LTB4 [mitochondria] | several | - | - | -
MAR01215 | 3-oxo-10(S)-hydroxy-octadeca-(6E,8E,12Z)-trienoate [cytosol] ⇌ 3-oxo-10(S)-hydroxy-octadeca-(6E,8E,12Z)-trienoate [mitochondria] | several | - | - | -
MAR01243 | 20-COOH-10,11-dihydro-LTB4 [cytosol] ⇌ 20-COOH-10,11-dihydro-LTB4 [mitochondria] | several | - | - | -
MAR01267 | 10,11-dihydro-LTB4-CoA [cytosol] → 10,11-dihydro-LTB4-CoA [mitochondria] | several | - | - | - Closed in the default model.
MAR01284 | 10,11-dihydro-12-epi-LTB4 [cytosol] ⇌ 10,11-dihydro-12-epi-LTB4 [mitochondria] | several | - | - | -
MAR01572 | HMG-CoA [cytosol] ⇌ HMG-CoA [mitochondria] | several | - | - | -
MAR01602 | 5beta-cholestan-3alpha,7alpha,12alpha-triol [cytosol] → 5beta-cholestan-3alpha,7alpha,12alpha-triol [mitochondria] | several | - | - | 12543708 Closed in the default model.
MAR01925 | cholesterol-STAR [cytosol] → cholesterol-STAR [mitochondria] | several | - | - | - Closed in the default model.
MAR01930 | isocaproic-aldehyde [mitochondria] → isocaproic-aldehyde [cytosol] | several | - | - | -
MAR08100 | isocaproic-aldehyde [cytosol] ⇌ isocaproic-aldehyde [extracellular] | several | - | - | -
MAR01936 | pregnenolone [cytosol] ⇌ pregnenolone [mitochondria] | several | - | - | -
MAR01994 | 11-deoxycortisol [cytosol] → 11-deoxycortisol [mitochondria] | several | - | - | 15583024 Closed in the default model.
MAR01997 | cortisol [cytosol] ⇌ cortisol [mitochondria] | several | - | - | -
MAR02008 | 11-deoxycorticosterone [cytosol] → 11-deoxycorticosterone [mitochondria] | several | - | - | 15583024
MAR02012 | aldosterone [mitochondria] → aldosterone [cytosol] | several | - | - | -
MAR02013 | aldosterone [cytosol] ⇌ aldosterone [extracellular] | several | - | - | -
MAR02065 | estrone-2,3-quinone [cytosol] → estrone-2,3-quinone [mitochondria] | several | - | - | - Closed in the default model.
MAR02080 | estrone-3,4-quinone [cytosol] → estrone-3,4-quinone [mitochondria] | several | - | - | - Closed in the default model.
MAR02094 | 17beta-estradiol-3,4-quinone [cytosol] + H+ [inner mitochondria] → 17beta-estradiol-3,4-quinone [mitochondria] + H+ [mitochondria] | several | - | - | - Closed in the default model.
MAR02105 | 17beta-estradiol-2,3-quinone [cytosol] → 17beta-estradiol-2,3-quinone [mitochondria] | several | - | - | - Closed in the default model.
MAR03762 | 2-methyl-3-oxopropanoate [cytosol] ⇌ 2-methyl-3-oxopropanoate [mitochondria] | several | - | - | -
MAR03789 | methylmalonate [cytosol] → methylmalonate [mitochondria] | several | - | - | - Closed in the default model.
MAR03818 | L-glutamate 5-semialdehyde [cytosol] → L-glutamate 5-semialdehyde [mitochondria] | several | - | - | - Closed in the default model.
MAR03946 | H2O2 [cytosol] → H2O2 [mitochondria] | several | - | - | - Closed in the default model.
MAR03954 | aminoacetone [mitochondria] → aminoacetone [cytosol] | several | - | - | -
MAR11955: Assumed Passive Diffusion into Extracellular Space | aminoacetone [extracellular] ⇌ aminoacetone [cytosol] | several | - | - | -
MAR04205 | thiamin-PP [cytosol] + H+ [inner mitochondria] → H+ [mitochondria] + thiamin-PP [mitochondria] | several | - | - | - Closed in the default model.
MAR04266 | nicotinamide D-ribonucleotide [cytosol] → nicotinamide D-ribonucleotide [mitochondria] | several | - | - | - Closed in the default model.
MAR04684 | phenylacetaldehyde [cytosol] + H+ [inner mitochondria] → H+ [mitochondria] + phenylacetaldehyde [mitochondria] | several | - | - | - Closed in the default model.
MAR04720 | pantetheine [cytosol] ⇌ pantetheine [mitochondria] | several | - | - | -
MAR04729 | N-pantothenoylcysteine [cytosol] → N-pantothenoylcysteine [mitochondria] | several | - | - | - Closed in the default model.
MAR04738 | 2-aminoadipate 6-semialdehyde [cytosol] + L-2-aminoadipate [mitochondria] → 2-aminoadipate 6-semialdehyde [mitochondria] + L-2-aminoadipate [cytosol] | several | - | - | - Closed in the default model.
MAR04754 | protoporphyrinogen IX [cytosol] → protoporphyrinogen IX [mitochondria] | several | - | ABCB6 | - Closed in the default model.
MAR04756 | protoporphyrin [cytosol] → protoporphyrin [mitochondria] | several | - | ABCB6 | - Closed in the default model.
MAR04760 | heme [cytosol] ⇌ heme [mitochondria] | several | - | ABCB6 | 17785948
MAR04843 | GDP [cytosol] + GTP [mitochondria] ⇌ GDP [mitochondria] + GTP [cytosol] | several | - | ALDH3A1 or ALDH3B2 or ALDH1A3 | 11078702
MAR04850 | dUMP [mitochondria] → dUMP [cytosol] | several | - | - | 12657464, 14519855, 16194150 Closed in the default model.
MAR07859 | dUMP [cytosol] ⇌ dUMP [nucleus] | several | - | - | -
MAR04870 | malonate [cytosol] + Pi [mitochondria] → malonate [mitochondria] + Pi [cytosol] | several | - | SLC25A10 | 14598172, 10585886, 4424886, 4441366, 5099217, 8329439 Closed in the default model.
MAR04871 | malonate [cytosol] + sulfate [mitochondria] → malonate [mitochondria] + sulfate [cytosol] | several | - | SLC25A10 | 14598172, 10585886, 4424886, 4441366, 5099217, 8329439 Closed in the default model.
MAR04872 | malonate [cytosol] + sulfite [mitochondria] → malonate [mitochondria] + sulfite [cytosol] | several | - | SLC25A10 | 14598172, 10585886, 4424886, 4441366, 5099217, 8329439 Closed in the default model.
MAR04874 | NH3 [cytosol] ⇌ NH3 [mitochondria] | several | - | - | 3888072
MAR04888 | H2O [cytosol] → H2O [mitochondria] | several | - | AQP8 | 3888072, 4684694 Closed in the default model.
MAR04898 | O2 [cytosol] ⇌ O2 [mitochondria] | several | - | - | -
MAR04905 | ATP [cytosol] + Pi [mitochondria] → ATP [mitochondria] + Pi [cytosol] | several | - | - | 8132483 Closed in the default model.
MAR04914 | CoA [cytosol] ⇌ CoA [mitochondria] | several | - | SLC25A16 or SLC25A42 | 14598172, 19429682
MAR04922 | CO2 [cytosol] ⇌ CO2 [mitochondria] | several | - | - | 3888072, 911815
MAR04951 | urea [cytosol] ⇌ urea [mitochondria] | several | - | AQP9 | 10505683, 10747366, 11546670, 12571750, 12856182, 8514890, 9124577
MAR04979 | thymine [cytosol] → thymine [mitochondria] | several | - | - | 12838422, 168203, 3728675, 8438778, 12006583, 14747464, 16595656, 17187757, 17279066, 6778226, 7479738, 7419607, 1260500 Closed in the default model.
MAR04998 | dGMP [mitochondria] → dGMP [cytosol] | several | - | - | - Closed in the default model.
MAR05014 | dihydrothymine [mitochondria] → dihydrothymine [cytosol] | several | - | - | 1260500 Closed in the default model.
MAR09981: Transport of 5, 6-Dihydrothymine, Sodium Symport | dihydrothymine [cytosol] + Na+ [cytosol] → Na+ [extracellular] + dihydrothymine [extracellular] | several | 3.1.1.4 | - | - Closed in the default model.
MAR09982: Transport of 5, 6-Dihydrothymine, Diffusion | dihydrothymine [cytosol] → dihydrothymine [extracellular] | several | 3.1.1.4 | - | - Closed in the default model.
MAR05022 | NH4+ [cytosol] → NH4+ [mitochondria] | several | - | RHAG or RHBG or RHCG | - Closed in the default model.
MAR05036 | guanosine [mitochondria] → guanosine [cytosol] | several | - | SLC29A1 | 12838422, 12006583, 14747464, 16595656, 17187757, 17279066, 7479738
MAR05037 | guanosine [cytosol] → guanosine [extracellular] | several | - | SLC29A1 or SLC29A2 | 12838422, 12006583, 14747464, 16595656, 17187757, 17279066, 7479738 Closed in the default model.
MAR05129 | guanosine [extracellular] + Na+ [extracellular] → guanosine [cytosol] + Na+ [cytosol] | several | - | SLC28A2 or SLC28A3 | 12856181, 10772724 Closed in the default model.
MAR07729 | guanosine [cytosol] → guanosine [lysosome] | several | - | SLC29A3 | - Closed in the default model.
MAR09889: Guanosine Transport in via Proton Symport Reversible | guanosine [extracellular] + H+ [extracellular] ⇌ guanosine [cytosol] + H+ [cytosol] | several | - | SLC28A3 | -
MAR06360 | guanosine [extracellular] + 2 Na+ [extracellular] → guanosine [cytosol] + 2 Na+ [cytosol] | several | - | SLC28A3 | 12856181
MAR05043 | Pi [cytosol] + H+ [inner mitochondria] → H+ [mitochondria] + Pi [mitochondria] | several | - | SLC25A3 | 14598172, 18406340, 2670944, 8132483
MAR05222 | mitoApo-[ACP] [cytosol] → mitoApo-[ACP] [mitochondria] | several | - | - | - Closed in the default model.
MAR05225 | STAR [mitochondria] → STAR [cytosol] | several | - | - | - Closed in the default model.
MAR05224 | STAR [cytosol] → STAR [lysosome] | several | - | - | - Closed in the default model.
MAR05304 | dTMP [cytosol] → dTMP [mitochondria] | several | - | - | 17124168 Closed in the default model.
MAR05361 | propanoyl-CoA [cytosol] → propanoyl-CoA [mitochondria] | several | - | - | - Closed in the default model.
MAR06328 | ADP [cytosol] + ATP [mitochondria] → ADP [mitochondria] + ATP [cytosol] | several | - | SLC25A5 or SLC25A4 or SLC25A6 | 1459, 18406340, 8132483, 14598172 Closed in the default model.
MAR06338 | ATP [mitochondria] + dATP [cytosol] → ATP [cytosol] + dATP [mitochondria] | several | - | SLC25A19 | 14598172 Closed in the default model.
MAR06339 | ATP [mitochondria] + dGTP [cytosol] → ATP [cytosol] + dGTP [mitochondria] | several | - | SLC25A19 | 14598172 Closed in the default model.
MAR06340 | ATP [mitochondria] + dUTP [cytosol] → ATP [cytosol] + dUTP [mitochondria] | several | - | SLC25A19 | 14598172 Closed in the default model.
MAR06341 | ADP [mitochondria] + dATP [cytosol] → ADP [cytosol] + dATP [mitochondria] | several | - | SLC25A19 | 14598172 Closed in the default model.
MAR06342 | ADP [mitochondria] + dGTP [cytosol] → ADP [cytosol] + dGTP [mitochondria] | several | - | SLC25A19 | 14598172 Closed in the default model.
MAR06343 | ADP [mitochondria] + dUTP [cytosol] → ADP [cytosol] + dUTP [mitochondria] | several | - | SLC25A19 | 14598172 Closed in the default model.
MAR06438 | 3-carboxy-alpha-chromanol [cytosol] ⇌ 3-carboxy-alpha-chromanol [mitochondria] | several | - | - | -
MAR06454 | gamma-carboxyethyl-hydroxychroman [mitochondria] → gamma-carboxyethyl-hydroxychroman [cytosol] | several | - | - | -
MAR06469 | 13-carboxy-gamma-tocopherol [cytosol] → 13-carboxy-gamma-tocopherol [mitochondria] | several | - | - | -
MAR06513 | FAD [mitochondria] + FADH2 [cytosol] ⇌ FAD [cytosol] + FADH2 [mitochondria] | several | - | - | -
MAR06517 | hydrogen-cyanide [cytosol] → hydrogen-cyanide [mitochondria] | several | - | - | - Closed in the default model.
MAR06890 | 4-hydroxybenzoate [cytosol] ⇌ 4-hydroxybenzoate [mitochondria] | several | - | - | -
MAR06902 | all-trans-decaprenyl-diphosphate [cytosol] ⇌ all-trans-decaprenyl-diphosphate [mitochondria] | several | - | - | -
MAR07638 | H+ [cytosol] → H+ [mitochondria] | several | - | SLC25A14 or UCP1 or SLC25A27 or UCP3 or UCP2 | - Closed in the default model.
MAR07708 | glyoxalate [cytosol] ⇌ glyoxalate [mitochondria] | several | - | - | -
MAR07757 | succinyl-CoA [cytosol] + H+ [inner mitochondria] → H+ [mitochondria] + succinyl-CoA [mitochondria] | several | - | DBI | -
MAR07769 | SAH [cytosol] + SAM [mitochondria] ⇌ SAH [mitochondria] + SAM [cytosol] | several | - | SLC25A26 | 14674884
MAR07833 | ATP [mitochondria] + dTTP [cytosol] → ATP [cytosol] + dTTP [mitochondria] | several | - | SLC25A19 | - Closed in the default model.
MAR07834 | ADP [mitochondria] + dTTP [cytosol] → ADP [cytosol] + dTTP [mitochondria] | several | - | SLC25A19 | - Closed in the default model.
MAR07845 | ADP [mitochondria] + dCTP [cytosol] → ADP [cytosol] + dCTP [mitochondria] | several | - | SLC25A19 | - Closed in the default model.
MAR07846 | ATP [mitochondria] + dCTP [cytosol] → ATP [cytosol] + dCTP [mitochondria] | several | - | SLC25A19 | - Closed in the default model.
MAR07914 | 10-formyl-THF-glu(5) [mitochondria] → 10-formyl-THF-glu(5) [cytosol] | several | - | - | - Closed in the default model.
MAR07915 | 10-formyl-THF-glu(5) [cytosol] → 10-formyl-THF-glu(5) [lysosome] | several | - | - | - Closed in the default model.
MAR07917 | 10-formyl-THF-glu(6) [mitochondria] → 10-formyl-THF-glu(6) [cytosol] | several | - | - | - Closed in the default model.
MAR07918 | 10-formyl-THF-glu(6) [cytosol] → 10-formyl-THF-glu(6) [lysosome] | several | - | - | - Closed in the default model.
MAR07923 | 10-formyl-THF-glu(7) [mitochondria] → 10-formyl-THF-glu(7) [cytosol] | several | - | - | - Closed in the default model.
MAR07924 | 10-formyl-THF-glu(7) [cytosol] → 10-formyl-THF-glu(7) [lysosome] | several | - | - | - Closed in the default model.
MAR07995 | vitamin D2 [cytosol] ⇌ vitamin D2 [mitochondria] | several | - | - | -
MAR07998 | 25-hydroxyvitamin D2 [cytosol] ⇌ 25-hydroxyvitamin D2 [mitochondria] | several | - | - | -
MAR08000 | (24R)-24,25-dihydroxycalciol [mitochondria] → (24R)-24,25-dihydroxycalciol [cytosol] | several | - | - | - Closed in the default model.
MAR08007 | (24R)-24,25-dihydroxycalciol [cytosol] → (24R)-24,25-dihydroxycalciol [extracellular] | several | - | - | - Closed in the default model.
MAR08001 | 24R,25-dihyoxyvitamin D2 [mitochondria] → 24R,25-dihyoxyvitamin D2 [cytosol] | several | - | - | - Closed in the default model.
MAR08002 | 24R,25-dihyoxyvitamin D2 [cytosol] → 24R,25-dihyoxyvitamin D2 [extracellular] | several | - | - | - Closed in the default model.
MAR08009 | calcidiol [cytosol] ⇌ calcidiol [mitochondria] | several | - | - | -
MAR08089 | L-3-amino-isobutanoate [mitochondria] → L-3-amino-isobutanoate [cytosol] | several | - | ABAT | -
MAR08090 | L-3-amino-isobutanoate [cytosol] → L-3-amino-isobutanoate [extracellular] | several | - | - | - Closed in the default model.
MAR11571: 3-Amino-Isobutyrate Transport, Sodium Symport | L-3-amino-isobutanoate [extracellular] + 2 Na+ [extracellular] → L-3-amino-isobutanoate [cytosol] + 2 Na+ [cytosol] | several | - | - | 21501141, 15058382, 18195088 Closed in the default model.
MAR11646: 3-Amino-Isobutyrate Transport, Proton Symport | H+ [extracellular] + L-3-amino-isobutanoate [extracellular] ⇌ H+ [cytosol] + L-3-amino-isobutanoate [cytosol] | several | - | - | 21501141, 15058382, 18195088
MAR08120 | pentaglutamyl-folate(THF) [mitochondria] → pentaglutamyl-folate(THF) [cytosol] | several | - | - | - Closed in the default model.
MAR08119 | pentaglutamyl-folate(THF) [cytosol] → pentaglutamyl-folate(THF) [lysosome] | several | - | - | - Closed in the default model.
MAR08122 | hexaglutamyl-folate(DHF) [mitochondria] → hexaglutamyl-folate(DHF) [cytosol] | several | - | - | - Closed in the default model.
MAR08121 | hexaglutamyl-folate(DHF) [cytosol] → hexaglutamyl-folate(DHF) [lysosome] | several | - | - | - Closed in the default model.
MAR08124 | hexaglutamyl-folate(THF) [mitochondria] → hexaglutamyl-folate(THF) [cytosol] | several | - | - | - Closed in the default model.
MAR08123 | hexaglutamyl-folate(THF) [cytosol] → hexaglutamyl-folate(THF) [lysosome] | several | - | - | - Closed in the default model.
MAR08126 | heptaglutamyl-folate(DHF) [mitochondria] → heptaglutamyl-folate(DHF) [cytosol] | several | - | - | - Closed in the default model.
MAR08125 | heptaglutamyl-folate(DHF) [cytosol] → heptaglutamyl-folate(DHF) [lysosome] | several | - | - | - Closed in the default model.
MAR08128 | heptaglutamyl-folate(THF) [mitochondria] → heptaglutamyl-folate(THF) [cytosol] | several | - | - | - Closed in the default model.
MAR08127 | heptaglutamyl-folate(THF) [cytosol] → heptaglutamyl-folate(THF) [lysosome] | several | - | - | - Closed in the default model.
MAR08356 | acetaldehyde [cytosol] → acetaldehyde [mitochondria] | several | - | - | - Closed in the default model.
MAR08411 | O2- [cytosol] → O2- [mitochondria] | several | - | - | - Closed in the default model.
MAR08505 | lactaldehyde [cytosol] → lactaldehyde [mitochondria] | several | - | - | - Closed in the default model.
MAR08510 | (R)-S-lactoylglutathione [cytosol] → (R)-S-lactoylglutathione [mitochondria] | several | - | - | - Closed in the default model.
MAR08562 | indole-3-acetaldehyde [cytosol] → indole-3-acetaldehyde [mitochondria] | several | - | - | - Closed in the default model.
MAR08614 | cob(II)alamin [cytosol] → cob(II)alamin [mitochondria] | several | - | MMAA | -
MAR08627 | N-acetyl-L-aspartate [mitochondria] → N-acetyl-L-aspartate [cytosol] | several | - | - | - Closed in the default model.
MAR10390: Transport of N-Acetyl-L-Aspartate | 3 Na+ [cytosol] + N-acetyl-L-aspartate [cytosol] → 3 Na+ [extracellular] + N-acetyl-L-aspartate [extracellular] | several | - | - | 15836629 Closed in the default model.
MAR08680 | corticosterone [cytosol] → corticosterone [mitochondria] | several | - | - | - Closed in the default model.
MAR08776 | hydroxypyruvate [cytosol] → hydroxypyruvate [mitochondria] | several | - | - | - Closed in the default model.
MAR08848 | thiocyanate [mitochondria] → thiocyanate [cytosol] | several | - | - | - Closed in the default model.
MAR06514 | thiocyanate [cytosol] ⇌ thiocyanate [extracellular] | several | - | - | -
MAR09174 | itaconate [cytosol] → itaconate [mitochondria] | several | - | - | - Closed in the default model.
MAR09194 | agmatine [cytosol] → agmatine [mitochondria] | several | - | - | - Closed in the default model.
MAR09675 | glycolate [mitochondria] → glycolate [cytosol] | several | - | - | - Closed in the default model.
MAR07705 | glycolate [cytosol] → glycolate [peroxisome] | several | - | - | - Closed in the default model.
MAR10360: Diffusion of Glycolate | glycolate [cytosol] ⇌ glycolate [extracellular] | several | - | - | -
MAR09676 | indoleacetate [mitochondria] → indoleacetate [cytosol] | several | - | - | - Closed in the default model.
MAR10378: Transport of Indole-3-Acetate | indoleacetate [cytosol] ⇌ indoleacetate [extracellular] | several | - | - | -
MAR09677 | L-1-pyrroline-3-hydroxy-5-carboxylate [mitochondria] → L-1-pyrroline-3-hydroxy-5-carboxylate [cytosol] | several | - | - | - Closed in the default model.
MAR01135 | 20-COOH-LTB4 [cytosol] ⇌ 20-COOH-LTB4 [peroxisome] | several | - | - | -
MAR01144 | 5-oxo-6-trans-LTB4 [cytosol] ⇌ 5-oxo-6-trans-LTB4 [peroxisome] | several | - | - | -
MAR01172 | 3-oxo-10(R)-hydroxy-octadeca-(6E,8E,12Z)-trienoate [cytosol] ⇌ 3-oxo-10(R)-hydroxy-octadeca-(6E,8E,12Z)-trienoate [peroxisome] | several | - | - | -
MAR01188 | 5-oxo-(6E)-12-epi-LTB4 [cytosol] ⇌ 5-oxo-(6E)-12-epi-LTB4 [peroxisome] | several | - | - | -
MAR01214 | 3-oxo-10(S)-hydroxy-octadeca-(6E,8E,12Z)-trienoate [cytosol] ⇌ 3-oxo-10(S)-hydroxy-octadeca-(6E,8E,12Z)-trienoate [peroxisome] | several | - | - | -
MAR01242 | 20-COOH-10,11-dihydro-LTB4 [cytosol] → 20-COOH-10,11-dihydro-LTB4 [peroxisome] | several | - | - | - Closed in the default model.
MAR01268 | 10,11-dihydro-LTB4-CoA [cytosol] → 10,11-dihydro-LTB4-CoA [peroxisome] | several | - | - | - Closed in the default model.
MAR01283 | 10,11-dihydro-12-epi-LTB4 [cytosol] ⇌ 10,11-dihydro-12-epi-LTB4 [peroxisome] | several | - | - | -
MAR01443 | (R)-mevalonate [cytosol] ⇌ (R)-mevalonate [peroxisome] | several | - | SLC16A1 | 17180682
MAR02067 | estrone-2,3-quinone [cytosol] → estrone-2,3-quinone [peroxisome] | several | - | - | - Closed in the default model.
MAR02082 | estrone-3,4-quinone [cytosol] → estrone-3,4-quinone [peroxisome] | several | - | - | - Closed in the default model.
MAR02093 | 17beta-estradiol-3,4-quinone [cytosol] → 17beta-estradiol-3,4-quinone [peroxisome] | several | - | - | - Closed in the default model.
MAR02104 | 17beta-estradiol-2,3-quinone [cytosol] → 17beta-estradiol-2,3-quinone [peroxisome] | several | - | - | - Closed in the default model.
MAR02407 | (6Z,9Z,12Z,15Z,18Z)-tetracosapentaenoyl-CoA [cytosol] ⇌ (6Z,9Z,12Z,15Z,18Z)-tetracosapentaenoyl-CoA [peroxisome] | several | - | ABCD1 | -
MAR02509 | (6Z,9Z,12Z,15Z,18Z,21Z)-tetracosahexaenoyl-CoA [cytosol] ⇌ (6Z,9Z,12Z,15Z,18Z,21Z)-tetracosahexaenoyl-CoA [peroxisome] | several | - | ABCD1 | -
MAR02547 | 5-oxo-EPE [cytosol] ⇌ 5-oxo-EPE [peroxisome] | several | - | - | -
MAR03008 | ATP [cytosol] + H2O [cytosol] + propanoyl-CoA [cytosol] → ADP [cytosol] + H+ [cytosol] + Pi [cytosol] + propanoyl-CoA [peroxisome] | several | - | IDH3G or PDZD4 or ABCD1 or SLC6A8 or PNCK or DUSP9 or SSR4 or SRPK3 or BCAP31 or PLXNB3 or L1CAM | 18619829 Closed in the default model.
MAR05362 | propanoyl-CoA [cytosol] ⇌ propanoyl-CoA [peroxisome] | several | - | - | -
MAR03017 | (13Z)-eicosenoyl-CoA [cytosol] + ATP [cytosol] + H2O [cytosol] → (13Z)-eicosenoyl-CoA [peroxisome] + ADP [cytosol] + H+ [cytosol] + Pi [cytosol] | several | - | IDH3G or PDZD4 or ABCD1 or SLC6A8 or PNCK or DUSP9 or SSR4 or SRPK3 or BCAP31 or PLXNB3 or L1CAM | 18619829
MAR03018 | tricosanoyl-CoA [cytosol] → tricosanoyl-CoA [peroxisome] | several | - | ABCD1 | - Closed in the default model.
MAR03020 | (15Z)-tetracosenoyl-CoA [cytosol] → (15Z)-tetracosenoyl-CoA [peroxisome] | several | - | ABCD1 | -
MAR03021 | 12,15,18,21-tetracosatetraenoyl-CoA [cytosol] → 12,15,18,21-tetracosatetraenoyl-CoA [peroxisome] | several | - | ABCD1 | - Closed in the default model.
MAR03022 | hexacosanoyl-CoA [cytosol] ⇌ hexacosanoyl-CoA [peroxisome] | several | - | ABCD1 | 18757502
MAR03023 | hexacosenoyl-CoA [cytosol] → hexacosenoyl-CoA [peroxisome] | several | - | ABCD1 | -
MAR03024 | (9Z,12Z,15Z,18Z,21Z)-tetracosapentaenoyl-CoA [cytosol] ⇌ (9Z,12Z,15Z,18Z,21Z)-tetracosapentaenoyl-CoA [peroxisome] | several | - | ABCD1 | -
MAR03025 | (9Z,12Z,15Z,18Z)-tetracosatetraenoyl-CoA [cytosol] ⇌ (9Z,12Z,15Z,18Z)-tetracosatetraenoyl-CoA [peroxisome] | several | - | ABCD1 | -
MAR03473 | AMP [peroxisome] + ATP [cytosol] → AMP [cytosol] + ATP [peroxisome] | several | - | SLC25A17 | 16756494, 9874197, 12445829, 14598172, 18406340, 9759482
MAR03947 | H2O2 [cytosol] → H2O2 [peroxisome] | several | - | - | - Closed in the default model.
MAR03948 | isopentenyl-pPP [cytosol] ⇌ isopentenyl-pPP [peroxisome] | several | - | - | -
MAR04469 | hydroxypyruvate [cytosol] → hydroxypyruvate [peroxisome] | several | - | - | - Closed in the default model.
MAR04890 | H2O [cytosol] → H2O [peroxisome] | several | - | - | 3888072, 4684694 Closed in the default model.
MAR04900 | O2 [cytosol] ⇌ O2 [peroxisome] | several | - | - | -
MAR04908 | ADP [cytosol] + ATP [peroxisome] ⇌ ADP [peroxisome] + ATP [cytosol] | several | - | NME1-NME2 or NME3 or NME4 or NME5 or NME7 or AK9 or NME6 or NME1 or NME2 | 1459, 18406340, 8132483, 14598172
MAR04915 | CoA [cytosol] ⇌ CoA [peroxisome] | several | - | - | 14598172
MAR04924 | CO2 [cytosol] ⇌ CO2 [peroxisome] | several | - | - | 3888072, 911815
MAR04945 | formyl-CoA [cytosol] ⇌ formyl-CoA [peroxisome] | several | - | - | 11300510, 16171773, 18288723, 3768436, 911815
MAR05344 | H+ [cytosol] + Pi [cytosol] ⇌ H+ [peroxisome] + Pi [peroxisome] | several | - | - | 8691743
MAR05346 | PPi [cytosol] ⇌ PPi [peroxisome] | several | - | - | 3031070, 6253473
MAR05453 | Na+ [cytosol] ⇌ Na+ [peroxisome] | several | - | - | -
MAR07590 | acylglycerone-phosphate [cytosol] ⇌ acylglycerone-phosphate [peroxisome] | several | - | - | -
MAR07596 | alkyl-glycerone-3-phosphate [cytosol] ⇌ alkyl-glycerone-3-phosphate [peroxisome] | several | - | - | -
MAR07707 | glyoxalate [cytosol] → glyoxalate [peroxisome] | several | - | - | - Closed in the default model.
MAR07771 | NAD+ [peroxisome] → NAD+ [cytosol] | several | - | - | - Closed in the default model.
MAR07775 | NADH [cytosol] → NADH [peroxisome] | several | - | - | - Closed in the default model.
MAR07777 | NADP+ [peroxisome] → NADP+ [cytosol] | several | - | - | -
MAR07779 | NADPH [cytosol] → NADPH [peroxisome] | several | - | - | -
MAR07782 | ADP [cytosol] → ADP [peroxisome] | several | - | - | - Closed in the default model.
MAR07783 | AMP [cytosol] → AMP [peroxisome] | several | - | - | - Closed in the default model.
MAR07785 | ATP [cytosol] → ATP [peroxisome] | several | - | - | - Closed in the default model.
MAR07788 | FADH2 [cytosol] → FADH2 [peroxisome] | several | - | - | - Closed in the default model.
MAR07790 | FAD [cytosol] → FAD [peroxisome] | several | - | - | - Closed in the default model.
MAR08020 | 1-piperideine-6-carboxylate [cytosol] → 1-piperideine-6-carboxylate [peroxisome] | several | - | - | - Closed in the default model.
MAR08359 | acetaldehyde [cytosol] → acetaldehyde [peroxisome] | several | - | - | - Closed in the default model.
MAR08414 | O2- [cytosol] ⇌ O2- [peroxisome] | several | - | - | -
MAR08754 | hypoxanthine [cytosol] → hypoxanthine [peroxisome] | several | - | - | - Closed in the default model.
MAR08756 | ethanol [cytosol] → ethanol [peroxisome] | several | - | - | - Closed in the default model.
MAR08860 | urate [peroxisome] → urate [cytosol] | several | - | - | - Closed in the default model.
MAR08926 | NH3 [cytosol] ⇌ NH3 [peroxisome] | several | - | - | -
MAR09181 | D-arginine [cytosol] ⇌ D-arginine [peroxisome] | several | - | - | -
MAR09679 | acetate [peroxisome] → acetate [cytosol] | several | - | - | - Closed in the default model.
MAR09680 | OAA [peroxisome] ⇌ OAA [cytosol] | several | - | - | -
MAR10392: Transport of Oxaloacetate, Proton Symport | H+ [cytosol] + OAA [cytosol] → H+ [extracellular] + OAA [extracellular] | several | - | - | 10722937 Closed in the default model.
MAR01090 | acetyl-CoA [cytosol] ⇌ acetyl-CoA [nucleus] | several | - | - | -
MAR01095 | H+ [cytosol] ⇌ H+ [nucleus] | several | - | - | -
MAR04274 | deamido-NAD [cytosol] → deamido-NAD [nucleus] | several | - | - | - Closed in the default model.
MAR04277 | NH3 [cytosol] → NH3 [nucleus] | several | - | - | - Closed in the default model.
MAR04535 | CMP-N-acetylneuraminate [cytosol] → CMP-N-acetylneuraminate [nucleus] | several | - | SLC35A1 | - Closed in the default model.
MAR04893 | H2O [cytosol] ⇌ H2O [nucleus] | several | - | - | -
MAR04904 | O2 [cytosol] ⇌ O2 [nucleus] | several | - | - | -
MAR04916 | CoA [cytosol] ⇌ CoA [nucleus] | several | - | - | 14598172
MAR05422 | PPi [cytosol] ⇌ PPi [nucleus] | several | - | - | -
MAR05423 | CTP [cytosol] → CTP [nucleus] | several | - | - | - Closed in the default model.
MAR06617 | thioredoxin [cytosol] ⇌ thioredoxin [nucleus] | several | - | - | -
MAR06619 | oxidized thioredoxin [cytosol] ⇌ oxidized thioredoxin [nucleus] | several | - | - | -
MAR07653 | 5-pp-inspP5 [cytosol] → 5-pp-inspP5 [nucleus] | several | - | - | - Closed in the default model.
MAR07664 | biocytin [cytosol] ⇌ biocytin [nucleus] | several | - | - | -
MAR07712 | AMP [cytosol] → AMP [nucleus] | several | - | - | - Closed in the default model.
MAR07763 | H2O2 [cytosol] ⇌ H2O2 [nucleus] | several | - | - | -
MAR07764 | Pi [cytosol] ⇌ Pi [nucleus] | several | - | - | -
MAR07765 | SAM [cytosol] ⇌ SAM [nucleus] | several | - | - | -
MAR07767 | SAH [cytosol] ⇌ SAH [nucleus] | several | - | - | -
MAR07773 | NAD+ [cytosol] → NAD+ [nucleus] | several | - | - | - Closed in the default model.
MAR07786 | ATP [cytosol] → ATP [nucleus] | several | - | - | - Closed in the default model.
MAR07792 | GTP [cytosol] ⇌ GTP [nucleus] | several | - | - | -
MAR07795 | ITP [cytosol] → ITP [nucleus] | several | - | - | - Closed in the default model.
MAR07796 | UTP [cytosol] ⇌ UTP [nucleus] | several | - | (NUP160 and NUP133 and NUP37 and NUP98 and NUP107 and NUP43 and NUP85) or NUP50 or NUP188 or NUP93 or NUP88 or NUP155 or NUP153 or NUP214 or NUP210 or NUP42 or NUP54 or NUP58 or NUP210L or RANBP2 or NUP205 or NUP35 or NUP62CL or NUP62 or LENG9 | -
MAR07855 | dITP [cytosol] → dITP [nucleus] | several | - | - | - Closed in the default model.
MAR07857 | dTTP [cytosol] → dTTP [nucleus] | several | - | - | - Closed in the default model.
MAR07860 | dCTP [cytosol] ⇌ dCTP [nucleus] | several | - | - | -
MAR07877 | dIDP [cytosol] → dIDP [nucleus] | several | - | - | - Closed in the default model.
MAR08028 | [protein]-N6,N6,N6-trimethyl-L-lysine [nucleus] → [protein]-N6,N6,N6-trimethyl-L-lysine [endoplasmic reticulum] | several | - | - | -
MAR08082 | cGMP [cytosol] → cGMP [nucleus] | several | - | - | - Closed in the default model.
MAR08412 | O2- [cytosol] ⇌ O2- [nucleus] | several | - | - | -
MAR08639 | DNA [cytosol] ⇌ DNA [nucleus] | several | - | NUP160 and TPR and NDC1 and NUP133 and NUP37 and SEH1L and NUP50 and AAAS and NUP188 and RAE1 and NUP93 and NUP88 and NUP98 and NUP107 and NUP155 and GLE1 and NUP43 and NUP153 and NUP85 and NUP214 and NUP210 and NUP42 and NUP54 and NUP58 and RANBP2 and AHCTF1 and NUP205 and SEC13 and DDX19B and NUP35 and POM121 and NUP62 | -
MAR08789 | nicotinamide D-ribonucleotide [cytosol] → nicotinamide D-ribonucleotide [nucleus] | several | - | - | - Closed in the default model.
MAR08837 | phosphatidylinositol-4,5-bisphosphate [cytosol] ⇌ phosphatidylinositol-4,5-bisphosphate [nucleus] | several | - | - | -
MAR08838 | 1-phosphatidyl-1D-myo-inositol-4-phosphate [cytosol] → 1-phosphatidyl-1D-myo-inositol-4-phosphate [nucleus] | several | - | - | - Closed in the default model.
MAR08839 | 1D-myo-inositol-1,3,4,5,6-pentakisphosphate [cytosol] → 1D-myo-inositol-1,3,4,5,6-pentakisphosphate [nucleus] | several | - | - | - Closed in the default model.
MAR08840 | 1D-myo-inositol-1,3,4,6-tetrakisphosphate [cytosol] → 1D-myo-inositol-1,3,4,6-tetrakisphosphate [nucleus] | several | - | - | - Closed in the default model.
MAR08841 | 1D-myo-inositol-1,4-bisphosphate [cytosol] → 1D-myo-inositol-1,4-bisphosphate [nucleus] | several | - | - | - Closed in the default model.
MAR08842 | inositol-1-phosphate [cytosol] → inositol-1-phosphate [nucleus] | several | - | - | - Closed in the default model.
MAR08843 | myo-inositol-hexakisphosphate [cytosol] → myo-inositol-hexakisphosphate [nucleus] | several | - | - | - Closed in the default model.
MAR08844 | 1D-myo-inositol-bisdiphosphate-tetrakisphosphate [cytosol] → 1D-myo-inositol-bisdiphosphate-tetrakisphosphate [nucleus] | several | - | - | - Closed in the default model.
MAR08845 | triphosphate [cytosol] ⇌ triphosphate [nucleus] | several | - | - | -
MAR08909 | IDP [cytosol] → IDP [nucleus] | several | - | - | - Closed in the default model.
MAR09673 | tetrahydrobiopterin [nucleus] ⇌ tetrahydrobiopterin [cytosol] | several | - | - | -
MAR10489: Transport of 5,6,7,8-Tetrahydrobiopterin | tetrahydrobiopterin [cytosol] ⇌ tetrahydrobiopterin [extracellular] | several | - | - | 24870542
MAR09674 | 1,2-diacylglycerol-LD-TAG pool [nucleus] → 1,2-diacylglycerol-LD-TAG pool [cytosol] | several | - | - | - Closed in the default model.
MAR00142: Diacylglycerol Transport | 1,2-diacylglycerol-LD-TAG pool [extracellular] ⇌ 1,2-diacylglycerol-LD-TAG pool [cytosol] | several | 2.7.1.107 | - | -